A KEGG organism pathway
Organism: Citrobacter enshiensis (Prokaryotes > Bacteria > Enterobacteria > Citrobacter) (part 1 of 2)
Projected from a reference pathway through KEGG orthologs, so not all of it need apply to this organism.

## Reaction sequence 1
Step 1: L-Glutamate => L-Glutamyl-tRNA(Glu). tRNA(Glu) + L-Glutamate + ATP <=> L-Glutamyl-tRNA(Glu) + Diphosphate + AMP (R05578, EC 6.1.1.17). Catalysed by glutamyl-tRNA synthetase: gltX (P2W74_06935).
Step 2: L-Glutamyl-tRNA(Glu) => (S)-4-Amino-5-oxopentanoate. L-Glutamyl-tRNA(Glu) + NADPH + H+ <=> (S)-4-Amino-5-oxopentanoate + tRNA(Glu) + NADP+ (R04109, EC 1.2.1.70). Catalysed by glutamyl-tRNA reductase: hemA (P2W74_10490).
Step 3: (S)-4-Amino-5-oxopentanoate => 5-Aminolevulinate. 5-Aminolevulinate <=> (S)-4-Amino-5-oxopentanoate (R02272, EC 5.4.3.8). Catalysed by glutamate-1-semialdehyde 2,1-aminomutase: hemL (P2W74_18775).
Step 4: 5-Aminolevulinate => Porphobilinogen. 2 5-Aminolevulinate <=> Porphobilinogen + 2 H2O (R00036, EC 4.2.1.24). Catalysed by porphobilinogen synthase: hemB (P2W74_17670).
Step 5: Porphobilinogen => Hydroxymethylbilane. 4 Porphobilinogen + H2O <=> Hydroxymethylbilane + 4 Ammonia (R00084, EC 2.5.1.61). Catalysed by hydroxymethylbilane synthase: hemC (P2W74_22945).
Step 6: Hydroxymethylbilane => Uroporphyrinogen III. Hydroxymethylbilane <=> Uroporphyrinogen III + H2O (R03165, EC 4.2.1.75). Catalysed by uroporphyrinogen-III synthase: hemD (P2W74_22950).
Step 7: Uroporphyrinogen III => Coproporphyrinogen III. Uroporphyrinogen III <=> Coproporphyrinogen III + 4 CO2 (R03197, EC 4.1.1.37). Catalysed by uroporphyrinogen decarboxylase: hemE (P2W74_21755).
Step 8: Coproporphyrinogen III => Protoporphyrinogen IX. Coproporphyrinogen III + Oxygen <=> Protoporphyrinogen IX + 2 CO2 + 2 H2O (R03220, EC 1.3.3.3). Catalysed by coproporphyrinogen III oxidase: hemF (P2W74_06745). Alternatively: Coproporphyrinogen III + 2 S-Adenosyl-L-methionine <=> Protoporphyrinogen IX + 2 CO2 + 2 L-Methionine + 2 5'-Deoxyadenosine (R06895, EC 1.3.98.3). Catalysed by oxygen-independent coproporphyrinogen III oxidase: hemN (P2W74_22665).
Step 9: Protoporphyrinogen IX => Protoporphyrin. Protoporphyrinogen IX + 3 Quinone <=> Protoporphyrin + 3 Hydroquinone (R09489, EC 1.3.5.3). Catalysed by menaquinone-dependent protoporphyrinogen oxidase: hemG (P2W74_22745).
Step 10: Protoporphyrin => Heme. Protoporphyrin + Fe2+ <=> Heme + 2 H+ (R00310, EC 4.98.1.1). Catalysed by protoporphyrin/coproporphyrin ferrochelatase: hemH (P2W74_17045).

## Reaction sequence 2
Step 1: GTP => 2,5-Diamino-6-(5-phospho-D-ribosylamino)pyrimidin-4(3H)-one. GTP + 4 H2O <=> Formate + 2,5-Diamino-6-(5-phospho-D-ribosylamino)pyrimidin-4(3H)-one + 2 Orthophosphate (R00425, EC 3.5.4.25). Catalysed by GTP cyclohydrolase II: ribA (P2W74_11140).
Step 2: 2,5-Diamino-6-(5-phospho-D-ribosylamino)pyrimidin-4(3H)-one => 5-Amino-6-(5'-phosphoribosylamino)uracil. 2,5-Diamino-6-(5-phospho-D-ribosylamino)pyrimidin-4(3H)-one + H2O <=> 5-Amino-6-(5'-phosphoribosylamino)uracil + Ammonia (R03459, EC 3.5.4.26). Catalysed by diaminohydroxyphosphoribosylaminopyrimidine deaminase / 5-amino-6-(5-phosphoribosylamino)uracil reductase: ribD (P2W74_17420).
Step 3: 5-Amino-6-(5'-phosphoribosylamino)uracil => 5-Amino-6-(5'-phospho-D-ribitylamino)uracil. 5-Amino-6-(5'-phospho-D-ribitylamino)uracil + NADP+ <=> 5-Amino-6-(5'-phosphoribosylamino)uracil + NADPH + H+ (R03458, EC 1.1.1.193). Catalysed by diaminohydroxyphosphoribosylaminopyrimidine deaminase / 5-amino-6-(5-phosphoribosylamino)uracil reductase: ribD.
Step 4: 5-Amino-6-(5'-phospho-D-ribitylamino)uracil => 5-Amino-6-(1-D-ribitylamino)uracil. 5-Amino-6-(5'-phospho-D-ribitylamino)uracil + H2O <=> 5-Amino-6-(1-D-ribitylamino)uracil + Orthophosphate (R07280, EC 3.1.3.104). Catalysed by FMN hydrolase / 5-amino-6-(5-phospho-D-ribitylamino)uracil phosphatase: P2W74_15310; FMN hydrolase / 5-amino-6-(5-phospho-D-ribitylamino)uracil phosphatase: yigB (P2W74_22910).
Step 5: New starting compound: D-Ribulose 5-phosphate => L-3,4-Dihydroxybutan-2-one 4-phosphate. D-Ribulose 5-phosphate <=> L-3,4-Dihydroxybutan-2-one 4-phosphate + Formate (R07281, EC 4.1.99.12). Catalysed by 3,4-dihydroxy 2-butanone 4-phosphate synthase: ribB (P2W74_03300).
Step 6: 5-Amino-6-(1-D-ribitylamino)uracil + L-3,4-Dihydroxybutan-2-one 4-phosphate => 6,7-Dimethyl-8-(D-ribityl)lumazine. 5-Amino-6-(1-D-ribitylamino)uracil + L-3,4-Dihydroxybutan-2-one 4-phosphate <=> 6,7-Dimethyl-8-(D-ribityl)lumazine + 2 H2O + Orthophosphate (R04457, EC 2.5.1.78). Catalysed by 6,7-dimethyl-8-ribityllumazine synthase: ribE (P2W74_17415).
Step 7: 6,7-Dimethyl-8-(D-ribityl)lumazine => Riboflavin. 2 6,7-Dimethyl-8-(D-ribityl)lumazine <=> Riboflavin + 5-Amino-6-(1-D-ribitylamino)uracil (R00066, EC 2.5.1.9). Catalysed by riboflavin synthase: P2W74_12815.
Step 8: Riboflavin => FMN. ATP + Riboflavin <=> ADP + FMN (R00549, EC 2.7.1.26). Catalysed by riboflavin kinase / FMN adenylyltransferase: ribF (P2W74_19400).
Step 9: FMN => FAD. ATP + FMN <=> Diphosphate + FAD (R00161, EC 2.7.7.2). Catalysed by riboflavin kinase / FMN adenylyltransferase: ribF.

## Reaction sequence 3
Step 1: Chorismate <=> Isochorismate (R01717, EC 5.4.4.2). Catalysed by menaquinone-specific isochorismate synthase: menF (P2W74_07460).
Step 2: Isochorismate => 2-Succinyl-5-enolpyruvyl-6-hydroxy-3-cyclohexene-1-carboxylate. Isochorismate + 2-Oxoglutarate <=> 2-Succinyl-5-enolpyruvyl-6-hydroxy-3-cyclohexene-1-carboxylate + CO2 (R08165, EC 2.2.1.9). Catalysed by 2-succinyl-5-enolpyruvyl-6-hydroxy-3-cyclohexene-1-carboxylate synthase: menD (P2W74_07465).
Step 3: 2-Succinyl-5-enolpyruvyl-6-hydroxy-3-cyclohexene-1-carboxylate => (1R,6R)-6-Hydroxy-2-succinylcyclohexa-2,4-diene-1-carboxylate. 2-Succinyl-5-enolpyruvyl-6-hydroxy-3-cyclohexene-1-carboxylate <=> (1R,6R)-6-Hydroxy-2-succinylcyclohexa-2,4-diene-1-carboxylate + Pyruvate (R08166, EC 4.2.99.20). Catalysed by 2-succinyl-6-hydroxy-2,4-cyclohexadiene-1-carboxylate synthase: menH (P2W74_07470).
Step 4: (1R,6R)-6-Hydroxy-2-succinylcyclohexa-2,4-diene-1-carboxylate => 2-Succinylbenzoate. 2-Succinylbenzoate + H2O <=> (1R,6R)-6-Hydroxy-2-succinylcyclohexa-2,4-diene-1-carboxylate (R04031, EC 4.2.1.113). Catalysed by o-succinylbenzoate synthase: menC (P2W74_07480).
Step 5: 2-Succinylbenzoate => 2-Succinylbenzoyl-CoA. ATP + 2-Succinylbenzoate + CoA <=> AMP + Diphosphate + 2-Succinylbenzoyl-CoA (R04030, EC 6.2.1.26). Catalysed by o-succinylbenzoate---CoA ligase: menE (P2W74_07485).
Step 6: 2-Succinylbenzoyl-CoA => 1,4-Dihydroxy-2-naphthoyl-CoA. 2-Succinylbenzoyl-CoA <=> 1,4-Dihydroxy-2-naphthoyl-CoA + H2O (R07263, EC 4.1.3.36). Catalysed by naphthoate synthase: menB (P2W74_07475).
Step 7: 1,4-Dihydroxy-2-naphthoyl-CoA => 1,4-Dihydroxy-2-naphthoate. 1,4-Dihydroxy-2-naphthoyl-CoA + H2O <=> 1,4-Dihydroxy-2-naphthoate + CoA (R07262, EC 3.1.2.28). Catalysed by 1,4-dihydroxy-2-naphthoyl-CoA hydrolase: menI (P2W74_13070).
Step 8: 1,4-Dihydroxy-2-naphthoate + all-trans-Polyprenyl diphosphate => Demethylmenaquinol. all-trans-Polyprenyl diphosphate + 1,4-Dihydroxy-2-naphthoate <=> Demethylmenaquinol + Diphosphate + CO2 (R10757, EC 2.5.1.74). Catalysed by 1,4-dihydroxy-2-naphthoate polyprenyltransferase: menA (P2W74_22125).
Step 9: Demethylmenaquinol => Menaquinol. Demethylmenaquinol + S-Adenosyl-L-methionine <=> Menaquinol + S-Adenosyl-L-homocysteine (R09736, EC 2.1.1.163). Catalysed by demethylmenaquinone methyltransferase / 2-methoxy-6-polyprenyl-1,4-benzoquinol methylase: ubiE (P2W74_22820).

## Reaction sequence 4
Step 1: Chorismate <=> 4-Hydroxybenzoate. 4-Hydroxybenzoate + Pyruvate <=> Chorismate (R01302, EC 4.1.3.40). Catalysed by chorismate lyase: ubiC (P2W74_21555).
Step 2: 4-Hydroxybenzoate + all-trans-Polyprenyl diphosphate => 4-Hydroxy-3-polyprenylbenzoate. all-trans-Polyprenyl diphosphate + 4-Hydroxybenzoate <=> 4-Hydroxy-3-polyprenylbenzoate + Diphosphate (R05000, EC 2.5.1.39). Catalysed by 4-hydroxybenzoate polyprenyltransferase: ubiA (P2W74_21550).
Step 3: 4-Hydroxy-3-polyprenylbenzoate => 2-Polyprenylphenol. 2-Polyprenylphenol + CO2 <=> 4-Hydroxy-3-polyprenylbenzoate (R04985, EC 4.1.1.98). Catalysed by 4-hydroxy-3-polyprenylbenzoate decarboxylase: ubiD (P2W74_22780); flavin prenyltransferase: ubiX (P2W74_07265).
Step 4: 2-Polyprenylphenol => 2-Polyprenyl-6-hydroxyphenol. 2-Polyprenylphenol + NADPH + H+ + Oxygen <=> 2-Polyprenyl-6-hydroxyphenol + NADP+ + H2O (R08768, EC 1.14.13.240). Catalysed by 2-polyprenylphenol 6-hydroxylase: ubiI (P2W74_03910).
Step 5: 2-Polyprenyl-6-hydroxyphenol => 2-Polyprenyl-6-methoxyphenol. 2-Polyprenyl-6-hydroxyphenol + S-Adenosyl-L-methionine <=> 2-Polyprenyl-6-methoxyphenol + S-Adenosyl-L-homocysteine (R08769, EC 2.1.1.222). Catalysed by 2-polyprenyl-6-hydroxyphenyl methylase / 3-demethylubiquinone-9 3-methyltransferase: ubiG (P2W74_07620).
Step 6: 2-Polyprenyl-6-methoxyphenol => 2-Methoxy-6-all-trans-polyprenyl-1,4-benzoquinol. 2-Polyprenyl-6-methoxyphenol + Oxygen <=> 2-Methoxy-6-all-trans-polyprenyl-1,4-benzoquinol + H2O (R12658, EC 1.14.13.-). Catalysed by 2-octaprenyl-6-methoxyphenol hydroxylase: ubiH (P2W74_03905).
Step 7: 2-Methoxy-6-all-trans-polyprenyl-1,4-benzoquinol => 5-Methoxy-2-methyl-3-(all-trans-polyprenyl)benzene-1,4-diol. S-Adenosyl-L-methionine + 2-Methoxy-6-all-trans-polyprenyl-1,4-benzoquinol <=> S-Adenosyl-L-homocysteine + 5-Methoxy-2-methyl-3-(all-trans-polyprenyl)benzene-1,4-diol (R09737, EC 2.1.1.201). Catalysed by demethylmenaquinone methyltransferase / 2-methoxy-6-polyprenyl-1,4-benzoquinol methylase: ubiE.
Step 8: 5-Methoxy-2-methyl-3-(all-trans-polyprenyl)benzene-1,4-diol => 3-Demethylubiquinol. 5-Methoxy-2-methyl-3-(all-trans-polyprenyl)benzene-1,4-diol + Reduced acceptor + Oxygen <=> 3-Demethylubiquinol + Acceptor + H2O (R12067, EC 1.14.99.60). Catalysed by 3-demethoxyubiquinol 3-hydroxylase: ubiF (P2W74_16225).
Step 9: 3-Demethylubiquinol => Ubiquinol. S-Adenosyl-L-methionine + 3-Demethylubiquinol <=> S-Adenosyl-L-homocysteine + Ubiquinol (R12657, EC 2.1.1.64). Catalysed by 2-polyprenyl-6-hydroxyphenyl methylase / 3-demethylubiquinone-9 3-methyltransferase: ubiG.

## Reaction sequence 5 (genes listed for only part of it)
Step 1: GTP => Formamidopyrimidine nucleoside triphosphate. GTP + H2O <=> Formamidopyrimidine nucleoside triphosphate (R00428, EC 3.5.4.16). Catalysed by GTP cyclohydrolase IA: folE (P2W74_07960).
Step 2: Formamidopyrimidine nucleoside triphosphate => 2,5-Diaminopyrimidine nucleoside triphosphate. Formamidopyrimidine nucleoside triphosphate + H2O <=> 2,5-Diaminopyrimidine nucleoside triphosphate + Formate (R05046, EC 3.5.4.16). Catalysed by GTP cyclohydrolase IA: folE.
Step 3: 2,5-Diaminopyrimidine nucleoside triphosphate <=> 2,5-Diamino-6-(5'-triphosphoryl-3',4'-trihydroxy-2'-oxopentyl)-amino-4-oxopyrimidine (R05048, EC 3.5.4.16). Catalysed by GTP cyclohydrolase IA: folE.
Step 4: 2,5-Diamino-6-(5'-triphosphoryl-3',4'-trihydroxy-2'-oxopentyl)-amino-4-oxopyrimidine => 7,8-Dihydroneopterin 3'-triphosphate. 7,8-Dihydroneopterin 3'-triphosphate + H2O <=> 2,5-Diamino-6-(5'-triphosphoryl-3',4'-trihydroxy-2'-oxopentyl)-amino-4-oxopyrimidine (R04639, EC 3.5.4.16). Catalysed by GTP cyclohydrolase IA: folE.
Step 5: 7,8-Dihydroneopterin 3'-triphosphate => Dihydroneopterin phosphate. 7,8-Dihydroneopterin 3'-triphosphate + H2O <=> Dihydroneopterin phosphate + Diphosphate (R04638, EC 3.6.1.67). Catalysed by dihydroneopterin triphosphate diphosphatase: nudB (P2W74_10005).
Step 6: Dihydroneopterin phosphate => 7,8-Dihydroneopterin. Reaction R04621. No gene is listed for this step.
  Alternative to steps 5-6: 7,8-Dihydroneopterin 3'-triphosphate => 7,8-Dihydroneopterin. 7,8-Dihydroneopterin 3'-triphosphate + 3 H2O <=> 7,8-Dihydroneopterin + 3 Orthophosphate (R04620, EC 3.1.3.1). Catalysed by alkaline phosphatase: phoA (P2W74_17620).
Step 7: 7,8-Dihydroneopterin => 6-(Hydroxymethyl)-7,8-dihydropterin. 7,8-Dihydroneopterin <=> Glycolaldehyde + 6-(Hydroxymethyl)-7,8-dihydropterin (R03504, EC 4.1.2.25). Catalysed by 7,8-dihydroneopterin aldolase/epimerase/oxygenase: folB (P2W74_03255).
Step 8: 6-(Hydroxymethyl)-7,8-dihydropterin => 6-Hydroxymethyl-7,8-dihydropterin diphosphate. ATP + 6-(Hydroxymethyl)-7,8-dihydropterin <=> AMP + 6-Hydroxymethyl-7,8-dihydropterin diphosphate (R03503, EC 2.7.6.3). Catalysed by 2-amino-4-hydroxy-6-hydroxymethyldihydropteridine diphosphokinase: folK (P2W74_18835).
Step 9: From the product of step 7: 6-(Hydroxymethyl)-7,8-dihydropterin => Dihydropteroate. 6-(Hydroxymethyl)-7,8-dihydropterin + 4-Aminobenzoate <=> Dihydropteroate + H2O (R03066, EC 2.5.1.15). Catalysed by dihydropteroate synthase: folP (P2W74_02510).
Step 10: From the product of step 8: 6-Hydroxymethyl-7,8-dihydropterin diphosphate => Dihydropteroate. 6-Hydroxymethyl-7,8-dihydropterin diphosphate + 4-Aminobenzoate <=> Diphosphate + Dihydropteroate (R03067, EC 2.5.1.15). Catalysed by dihydropteroate synthase: folP.
Step 11: Dihydropteroate => Dihydrofolate. ATP + Dihydropteroate + L-Glutamate <=> ADP + Orthophosphate + Dihydrofolate (R02237, EC 6.3.2.12, 6.3.2.17). Catalysed by dihydrofolate synthase / folylpolyglutamate synthase: folC (P2W74_07230).
Step 12: Dihydrofolate <=> Tetrahydrofolate. Tetrahydrofolate + NAD+ <=> Dihydrofolate + NADH + H+ (R00936, EC 1.5.1.3). Catalysed by dihydrofolate reductase: folA (P2W74_19285). Alternatively: Tetrahydrofolate + NADP+ <=> Dihydrofolate + NADPH + H+ (R00939, EC 1.5.1.3). Catalysed by dihydrofolate reductase: folA.

## Reaction sequence 6 (genes listed for only part of it)
Step 1: Sulfur-carrier protein => Adenylyl-[sulfur-carrier protein]. Sulfur-carrier protein + ATP <=> Adenylyl-[sulfur-carrier protein] + Diphosphate (R07459, EC 2.7.7.73). Catalysed by sulfur carrier protein ThiS adenylyltransferase: thiF (P2W74_21780).
Step 2: Adenylyl-[sulfur-carrier protein] => Thiocarboxy-[sulfur-carrier protein]. [Enzyme]-S-sulfanylcysteine + Adenylyl-[sulfur-carrier protein] + Reduced acceptor <=> AMP + Thiocarboxy-[sulfur-carrier protein] + [Enzyme]-cysteine + Acceptor (R07461, EC 2.8.1.4). Catalysed by tRNA uracil 4-sulfurtransferase: thiI (P2W74_17375).
Step 3: New starting compound: L-Tyrosine => Iminoglycine. L-Tyrosine + S-Adenosyl-L-methionine + Reduced acceptor <=> Iminoglycine + 4-Cresol + 5'-Deoxyadenosine + L-Methionine + Acceptor (R10246, EC 4.1.99.19). Catalysed by 2-iminoacetate synthase: thiH (P2W74_21795).
Step 4: 1-Deoxy-D-xylulose 5-phosphate + Iminoglycine + Thiocarboxy-[sulfur-carrier protein] => 2-[(2R,5Z)-2-Carboxy-4-methylthiazol-5(2H)-ylidene]ethyl phosphate. 1-Deoxy-D-xylulose 5-phosphate + Iminoglycine + Thiocarboxy-[sulfur-carrier protein] <=> 2-[(2R,5Z)-2-Carboxy-4-methylthiazol-5(2H)-ylidene]ethyl phosphate + Sulfur-carrier protein + 2 H2O (R10247, EC 2.8.1.10). Catalysed by thiazole synthase: thiG (P2W74_21790).
Step 5: 2-[(2R,5Z)-2-Carboxy-4-methylthiazol-5(2H)-ylidene]ethyl phosphate => 2-(2-Carboxy-4-methylthiazol-5-yl)ethyl phosphate. Reaction R09977. No gene is listed for this step.
Step 6: New starting compound: Aminoimidazole ribotide => 4-Amino-2-methyl-5-(phosphooxymethyl)pyrimidine. Aminoimidazole ribotide + S-Adenosyl-L-methionine <=> 4-Amino-2-methyl-5-(phosphooxymethyl)pyrimidine + 5'-Deoxyadenosine + L-Methionine + Formate + CO (R03472, EC 4.1.99.17). Catalysed by phosphomethylpyrimidine synthase: thiC (P2W74_21770).
Step 7: 4-Amino-2-methyl-5-(phosphooxymethyl)pyrimidine => 4-Amino-5-hydroxymethyl-2-methylpyrimidine diphosphate. ATP + 4-Amino-2-methyl-5-(phosphooxymethyl)pyrimidine <=> ADP + 4-Amino-5-hydroxymethyl-2-methylpyrimidine diphosphate (R04509, EC 2.7.4.7). Catalysed by hydroxymethylpyrimidine/phosphomethylpyrimidine kinase: thiD (P2W74_08160).
Step 8: 4-Amino-5-hydroxymethyl-2-methylpyrimidine diphosphate + 2-(2-Carboxy-4-methylthiazol-5-yl)ethyl phosphate => Thiamin monophosphate. 4-Amino-5-hydroxymethyl-2-methylpyrimidine diphosphate + 2-(2-Carboxy-4-methylthiazol-5-yl)ethyl phosphate <=> Thiamin monophosphate + Diphosphate + CO2 (R10712, EC 2.5.1.3). Catalysed by thiamine-phosphate pyrophosphorylase: thiE (P2W74_21775).
Step 9: Thiamin monophosphate => Thiamin diphosphate. ATP + Thiamin monophosphate <=> ADP + Thiamin diphosphate (R00617, EC 2.7.4.16). Catalysed by thiamine-monophosphate kinase: thiL (P2W74_17405).

## Reaction sequence 7
Step 1: L-Glutamyl-tRNA(Glu) => (S)-4-Amino-5-oxopentanoate. Reaction R04109 (hemA), as in step 2 of reaction sequence 1.
Step 2: (S)-4-Amino-5-oxopentanoate => 5-Aminolevulinate. Reaction R02272 (hemL), as in step 3 of reaction sequence 1.
Step 3: 5-Aminolevulinate => Porphobilinogen. Reaction R00036 (hemB), as in step 4 of reaction sequence 1.
Step 4: Porphobilinogen => Hydroxymethylbilane. Reaction R00084 (hemC), as in step 5 of reaction sequence 1.
Step 5: Hydroxymethylbilane => Uroporphyrinogen III. Reaction R03165 (hemD), as in step 6 of reaction sequence 1.
Step 6: Uroporphyrinogen III => Precorrin 2. 2 S-Adenosyl-L-methionine + Uroporphyrinogen III <=> 2 S-Adenosyl-L-homocysteine + Precorrin 2 (R03194, EC 2.1.1.107). Catalysed by uroporphyrin-III C-methyltransferase / precorrin-2 dehydrogenase / sirohydrochlorin ferrochelatase: cysG (P2W74_01600); uroporphyrin-III C-methyltransferase: cobA (P2W74_15960); uroporphyrin-III C-methyltransferase: hemX (P2W74_22955).
Step 7: Precorrin 2 => Sirohydrochlorin. Precorrin 2 + NAD+ <=> Sirohydrochlorin + NADH + H+ (R03947, EC 1.3.1.76). Catalysed by uroporphyrin-III C-methyltransferase / precorrin-2 dehydrogenase / sirohydrochlorin ferrochelatase: cysG.
Step 8: Sirohydrochlorin => Siroheme. Siroheme + 2 H+ <=> Fe2+ + Sirohydrochlorin (R02864, EC 4.99.1.4). Catalysed by uroporphyrin-III C-methyltransferase / precorrin-2 dehydrogenase / sirohydrochlorin ferrochelatase: cysG.

## Reaction sequence 8
Step 1: Chorismate <=> 4-Hydroxybenzoate. Reaction R01302 (ubiC), as in step 1 of reaction sequence 4.
Step 2: 4-Hydroxybenzoate + all-trans-Polyprenyl diphosphate => 4-Hydroxy-3-polyprenylbenzoate. Reaction R05000 (ubiA), as in step 2 of reaction sequence 4.
Step 3: 4-Hydroxy-3-polyprenylbenzoate => 2-Polyprenylphenol. Reaction R04985 (ubiD, ubiX), as in step 3 of reaction sequence 4.
Step 4: 2-Polyprenylphenol => 2-Polyprenyl-6-hydroxyphenol. 2-Polyprenylphenol + Prephenate + Acceptor <=> 2-Polyprenyl-6-hydroxyphenol + Phenylpyruvate + CO2 + Reduced acceptor (R13439, EC 1.97.1.15). Catalysed by 2-(all-trans-polyprenyl)phenol 6-hydroxylase (prephenate) UbiU: P2W74_02605; 2-(all-trans-polyprenyl)phenol 6-hydroxylase (prephenate) UbiV: P2W74_02600.
Step 5: 2-Polyprenyl-6-hydroxyphenol => 2-Polyprenyl-6-methoxyphenol. Reaction R08769 (ubiG), as in step 5 of reaction sequence 4.
Step 6: 2-Polyprenyl-6-methoxyphenol => 2-Methoxy-6-all-trans-polyprenyl-1,4-benzoquinol. 2-Polyprenyl-6-methoxyphenol + Prephenate + Acceptor <=> 2-Methoxy-6-all-trans-polyprenyl-1,4-benzoquinol + Phenylpyruvate + CO2 + Reduced acceptor (R13440, EC 1.97.1.15). Catalysed by 2-(all-trans-polyprenyl)phenol 6-hydroxylase (prephenate) UbiU: P2W74_02605; 2-(all-trans-polyprenyl)phenol 6-hydroxylase (prephenate) UbiV: P2W74_02600.
Step 7: 2-Methoxy-6-all-trans-polyprenyl-1,4-benzoquinol => 5-Methoxy-2-methyl-3-(all-trans-polyprenyl)benzene-1,4-diol. Reaction R09737 (ubiE), as in step 7 of reaction sequence 4.
Step 8: 5-Methoxy-2-methyl-3-(all-trans-polyprenyl)benzene-1,4-diol => 3-Demethylubiquinol. 5-Methoxy-2-methyl-3-(all-trans-polyprenyl)benzene-1,4-diol + Prephenate + Acceptor <=> 3-Demethylubiquinol + Phenylpyruvate + CO2 + Reduced acceptor (R13441, EC 1.97.1.15). Catalysed by 2-(all-trans-polyprenyl)phenol 6-hydroxylase (prephenate) UbiU: P2W74_02605; 2-(all-trans-polyprenyl)phenol 6-hydroxylase (prephenate) UbiV: P2W74_02600.
Step 9: 3-Demethylubiquinol => Ubiquinol. Reaction R12657 (ubiG), as in step 9 of reaction sequence 4.

## Reaction sequence 9
Step 1: D-Erythrose 4-phosphate <=> 4-Phospho-D-erythronate. D-Erythrose 4-phosphate + NAD+ + H2O <=> 4-Phospho-D-erythronate + NADH + H+ (R01825, EC 1.2.1.72). Catalysed by D-erythrose 4-phosphate dehydrogenase: epd (P2W74_03810).
Step 2: 4-Phospho-D-erythronate <=> 2-Oxo-3-hydroxy-4-phosphobutanoate. 4-Phospho-D-erythronate + NAD+ <=> 2-Oxo-3-hydroxy-4-phosphobutanoate + NADH + H+ (R04210, EC 1.1.1.290). Catalysed by erythronate-4-phosphate dehydrogenase: pdxB (P2W74_07205).
Step 3: 2-Oxo-3-hydroxy-4-phosphobutanoate <=> O-Phospho-4-hydroxy-L-threonine. O-Phospho-4-hydroxy-L-threonine + 2-Oxoglutarate <=> 2-Oxo-3-hydroxy-4-phosphobutanoate + L-Glutamate (R05085, EC 2.6.1.52). Catalysed by phosphoserine aminotransferase: serC (P2W74_14935).
Step 4: O-Phospho-4-hydroxy-L-threonine => 2-Amino-3-oxo-4-phosphonooxybutyrate. O-Phospho-4-hydroxy-L-threonine + NAD+ <=> 2-Amino-3-oxo-4-phosphonooxybutyrate + NADH + H+ (R05681, EC 1.1.1.262). Catalysed by 4-hydroxythreonine-4-phosphate dehydrogenase: pdxA (P2W74_19265).
Step 5: 2-Amino-3-oxo-4-phosphonooxybutyrate => 3-Amino-2-oxopropyl phosphate. 2-Amino-3-oxo-4-phosphonooxybutyrate <=> 3-Amino-2-oxopropyl phosphate + CO2 (R07406, EC 1.1.1.262). Catalysed by 4-hydroxythreonine-4-phosphate dehydrogenase: pdxA.
Step 6: 3-Amino-2-oxopropyl phosphate => Pyridoxine phosphate. 3-Amino-2-oxopropyl phosphate + 1-Deoxy-D-xylulose 5-phosphate <=> Pyridoxine phosphate + Orthophosphate + 2 H2O (R05838, EC 2.6.99.2). Catalysed by pyridoxine 5-phosphate synthase: pdxJ (P2W74_06045).
Step 7: Pyridoxine phosphate => Pyridoxal phosphate. Pyridoxine phosphate + Oxygen <=> Hydrogen peroxide + Pyridoxal phosphate (R00278, EC 1.4.3.5). Catalysed by pyridoxamine 5'-phosphate oxidase: pdxH (P2W74_12675).

## Reaction sequence 10
Step 1: L-Glutamine => Carbamoyl phosphate. 2 ATP + L-Glutamine + HCO3- + H2O <=> 2 ADP + Orthophosphate + L-Glutamate + Carbamoyl phosphate (R00575, EC 6.3.5.5). Catalysed by carbamoyl-phosphate synthase large subunit: carB (P2W74_19360); carbamoyl-phosphate synthase small subunit: carA (P2W74_19365).
Step 2: Carbamoyl phosphate => N-Carbamoyl-L-aspartate. Carbamoyl phosphate + L-Aspartate <=> Orthophosphate + N-Carbamoyl-L-aspartate (R01397, EC 2.1.3.2). Catalysed by aspartate carbamoyltransferase catalytic subunit: pyrB (P2W74_20325); aspartate carbamoyltransferase regulatory subunit: pyrI (P2W74_20330).
Step 3: N-Carbamoyl-L-aspartate => (S)-Dihydroorotate. (S)-Dihydroorotate + H2O <=> N-Carbamoyl-L-aspartate (R01993, EC 3.5.2.3). Catalysed by dihydroorotase: pyrC (P2W74_14250).
Step 4: (S)-Dihydroorotate => Orotate. (S)-Dihydroorotate + Quinone <=> Orotate + Hydroquinone (R01868, EC 1.3.5.2). Catalysed by dihydroorotate dehydrogenase: pyrD (P2W74_14775).
Step 5: Orotate + 5-Phospho-alpha-D-ribose 1-diphosphate => Orotidine 5'-phosphate. Orotidine 5'-phosphate + Diphosphate <=> Orotate + 5-Phospho-alpha-D-ribose 1-diphosphate (R01870, EC 2.4.2.10). Catalysed by orotate phosphoribosyltransferase: pyrE (P2W74_00365).
Step 6: Orotidine 5'-phosphate => UMP. Orotidine 5'-phosphate <=> UMP + CO2 (R00965, EC 4.1.1.23). Catalysed by orotidine-5'-phosphate decarboxylase: pyrF (P2W74_11160).

## Reaction sequence 11
Step 1: L-Aspartate => Iminoaspartate. L-Aspartate + Oxygen <=> Iminoaspartate + Hydrogen peroxide (R00481, EC 1.4.3.16). Catalysed by L-aspartate oxidase: nadB (P2W74_05990).
Step 2: Iminoaspartate => Quinolinate. Quinolinate + 2 H2O + Orthophosphate <=> Iminoaspartate + Glycerone phosphate (R04292, EC 2.5.1.72). Catalysed by quinolinate synthase: nadA (P2W74_15820).

This pathway is Biosynthesis of cofactors - Citrobacter enshiensis.
KEGG pathway cens01240
Class: Pathway map
